Exchange/demand reaction in Clostridium glycolicum ATCC 14880 = DSM 1288
Subsystem of AGORA 1.03 Clostridium glycolicum ATCC 14880 = DSM 1288, a genome-scale metabolic model of Clostridium glycolicum ATCC 14880 = DSM 1288. It holds 160 reactions and 120 genes.

1. Demand for ATP, Cytosolic (DM_atp_c_)
   ATP + H2O → ADP + H+ + phosphate  (cytosol)

2. DNA replication (dreplication)
   → DNA replication  (cytosol)
   Genes: unknown gene and g.207085.CDS.2951 and (g.207085.CDS.688 or g.207085.CDS.3580 or g.207085.CDS.1627) and g.207085.CDS.3585 and g.207085.CDS.3491 and (g.207085.CDS.3092 or g.207085.CDS.3635 or g.207085.CDS.3380) and g.207085.CDS.3315 and g.207085.CDS.2931 and g.207085.CDS.1436 and unknown gene and g.207085.CDS.1599 and g.207085.CDS.3126 and (g.207085.CDS.717 or g.207085.CDS.1280) and g.207085.CDS.3191 and g.207085.CDS.3841 and g.207085.CDS.2726 and g.207085.CDS.2779 and g.207085.CDS.185 and g.207085.CDS.3012 and unknown gene and g.207085.CDS.2488 and g.207085.CDS.3846 and unknown gene

3. Protein biosynthesis (pbiosynthesis)
   → Protein biosynthesis  (cytosol)
   Genes: g.207085.CDS.2137 and g.207085.CDS.2571 and g.207085.CDS.3462 and g.207085.CDS.3231 and g.207085.CDS.2382 and g.207085.CDS.1178 and g.207085.CDS.651 and g.207085.CDS.3173 and g.207085.CDS.3313 and g.207085.CDS.3040 and g.207085.CDS.3453 and g.207085.CDS.2955 and g.207085.CDS.3116 and g.207085.CDS.3073 and g.207085.CDS.3485 and g.207085.CDS.3660 and g.207085.CDS.1015 and g.207085.CDS.2349 and g.207085.CDS.2322 and g.207085.CDS.3864 and g.207085.CDS.3560 and g.207085.CDS.3458 and g.207085.CDS.3849 and g.207085.CDS.3215 and g.207085.CDS.3792 and g.207085.CDS.3494 and g.207085.CDS.3410 and g.207085.CDS.3848 and g.207085.CDS.2069 and (g.207085.CDS.3415 or g.207085.CDS.1458 or g.207085.CDS.1422 or g.207085.CDS.1285) and g.207085.CDS.2607 and g.207085.CDS.3749 and g.207085.CDS.664 and (g.207085.CDS.1403 or g.207085.CDS.3276) and g.207085.CDS.3279 and g.207085.CDS.3622 and g.207085.CDS.2596 and g.207085.CDS.2755 and g.207085.CDS.2246 and g.207085.CDS.275 and g.207085.CDS.2774 and g.207085.CDS.2717 and g.207085.CDS.3130 and g.207085.CDS.3253 and g.207085.CDS.3501 and g.207085.CDS.286 and g.207085.CDS.3691 and g.207085.CDS.1058 and g.207085.CDS.2947 and g.207085.CDS.3754 and g.207085.CDS.3261 and g.207085.CDS.2967 and g.207085.CDS.3717 and g.207085.CDS.2220 and g.207085.CDS.3522 and g.207085.CDS.3129 and g.207085.CDS.227 and g.207085.CDS.3065 and g.207085.CDS.1105 and g.207085.CDS.3411 and g.207085.CDS.3543 and g.207085.CDS.3777 and g.207085.CDS.148 and g.207085.CDS.120 and g.207085.CDS.3171 and g.207085.CDS.3809 and g.207085.CDS.2710 and g.207085.CDS.2604 and g.207085.CDS.3005 and g.207085.CDS.3598 and g.207085.CDS.3698 and g.207085.CDS.3860 and g.207085.CDS.2946 and g.207085.CDS.297 and g.207085.CDS.3184 and g.207085.CDS.3578 and (g.207085.CDS.3672 or g.207085.CDS.3252)

4. RNA transcription (rtranscription)
   → RNA transcription  (cytosol)
   Genes: g.207085.CDS.2598 and g.207085.CDS.3815 and g.207085.CDS.3038 and (g.207085.CDS.2065 or g.207085.CDS.2283 or g.207085.CDS.1524) and g.207085.CDS.2035 and (g.207085.CDS.836 or g.207085.CDS.1153) and g.207085.CDS.527 and g.207085.CDS.412 and unknown gene and g.207085.CDS.2343 and unknown gene and g.207085.CDS.1528 and g.207085.CDS.3547

Boundary reactions, cytosol, leaves the system: 5-Methylthio-D-ribose; L-homocysteine.

Boundary reactions, cytosol, both ways: 4,5-dihydroxy-2,3-pentanedione; Produced biomass; Peptidoglycan polymer (n-1 subunits).

Boundary reactions, extracellular space, both ways: 1,2-Diacyl-sn-glycerol (dioctadecanoyl, n-C18:0); 4-Aminobutanoate; 4-hydroxybenzoate; L-cysteate(1-); acetate; acetaldehyde; N-acetyl-D-glucosamine; Adenosine; Adenosylcobalamin; D-alanine; L-alanine; L-alanyl-L-aspartate; L-alanyl-L-glutamine; L-alanyl-L-glutamate; L-alanylglycine; L-alanyl-L-histidine; L-alanyl-L-leucine; L-alanyl-L-threonine; AMP; L-arabinose; Arbutin; L-argininium(1+); Arsenobetaine; L-asparagine; arsenite; arsenate; L-aspartate(1-); Biotin; butanesulfonate; calcium(2+); Cob(I)alamin; Cob(II)alamin; Cadmium; L-cysteinylglycine; Citrate; Chloride; carbon dioxide; Co2+; chromate; cytosine; Cu2+; L-cysteine; Cytidine; 2-deoxyadenosine; Deoxycytidine; Deoxyguanosine; Deoxyinosine; 2-deoxy-D-ribose; Deoxyuridine; ethanesulfonate; ethanol; Fe2+; Fe3+; Folate; Formate; D-Fructose; galactitol; D-Glucosamine; glycolaldehyde; D-glucose; L-glutamine; L-glutamate(1-); Glycine; Glycyl-L-asparagine; Glycyl-L-aspartate; glycine betaine; Glycerol; Glycerol 3-phosphate; Gly-Cys; Glycyl-L-glutamine; Glycyl-L-glutamate; Glycylleucine; Glycyl-L-methionine; Glycylphenylalanine; Glycylproline; Glycyl-L-tyrosine; Guanine; proton; Hydrogen; Water; Hydrogen sulfide; hexanesulfonate; Hg2+; L-histidine; Hypoxanthine; L-isoleucine; indole-3-acetate; Inosine; Isethionic acid; Isobutyrate, 2-Methylpropanoate; Isocaproate; Isovalerate, 3-Methylbutanoate; potassium; (S)-lactate; L-leucine; L-lysinium(1+); Maltose; Maltohexaose; maltotriose; D-Mannose; D-Methionine; L-methionine; L-methionyl-L-alanine; L-methionine-R-sulfoxide; L-Methionine Sulfoxide; magnesium; Mn2+; D-Mannitol; Molybdate; 3-(n-Morpholino)Propanesulfonic Acid; Menaquinone 7; methanesulfonate; Sodium; Nicotinate; Ammonium; Nitrate; O2; Ornithine; Lead; L-phenylalanine; Protoheme; hydrogenphosphate; propionate; L-proline; Putrescine; Pyridoxamine; Pyridoxal; Pyridoxine; D-ribose; Riboflavin; Salicin; D-glucitol; L-serine; Siroheme; sulfate; Spermidine; Succinate; Sucrose; sulfoacetate; Taurine; Thiamin; L-threonine; Thymidine; Trehalose; L-tryptophan; L-tyrosine; uracil; Uridine; L-valine; aldehydo-D-xylose.

Boundary reactions, extracellular space, both ways: Zinc.

Genes: g.207085.CDS.2951, g.207085.CDS.688, g.207085.CDS.3580, g.207085.CDS.1627, g.207085.CDS.3585, g.207085.CDS.3491, g.207085.CDS.3092, g.207085.CDS.3635, g.207085.CDS.3380, g.207085.CDS.3315, g.207085.CDS.2931, g.207085.CDS.1436, g.207085.CDS.1599, g.207085.CDS.3126, g.207085.CDS.717, g.207085.CDS.1280, g.207085.CDS.3191, g.207085.CDS.3841, g.207085.CDS.2726, g.207085.CDS.2779, g.207085.CDS.185, g.207085.CDS.3012, g.207085.CDS.2488, g.207085.CDS.3846, g.207085.CDS.2137, g.207085.CDS.2571, g.207085.CDS.3462, g.207085.CDS.3231, g.207085.CDS.2382, g.207085.CDS.1178, g.207085.CDS.651, g.207085.CDS.3173, g.207085.CDS.3313, g.207085.CDS.3040, g.207085.CDS.3453, g.207085.CDS.2955, g.207085.CDS.3116, g.207085.CDS.3073, g.207085.CDS.3485, g.207085.CDS.3660, g.207085.CDS.1015, g.207085.CDS.2349, g.207085.CDS.2322, g.207085.CDS.3864, g.207085.CDS.3560, g.207085.CDS.3458, g.207085.CDS.3849, g.207085.CDS.3215, g.207085.CDS.3792, g.207085.CDS.3494, g.207085.CDS.3410, g.207085.CDS.3848, g.207085.CDS.2069, g.207085.CDS.3415, g.207085.CDS.1458, g.207085.CDS.1422, g.207085.CDS.1285, g.207085.CDS.2607, g.207085.CDS.3749, g.207085.CDS.664, g.207085.CDS.1403, g.207085.CDS.3276, g.207085.CDS.3279, g.207085.CDS.3622, g.207085.CDS.2596, g.207085.CDS.2755, g.207085.CDS.2246, g.207085.CDS.275, g.207085.CDS.2774, g.207085.CDS.2717, g.207085.CDS.3130, g.207085.CDS.3253, g.207085.CDS.3501, g.207085.CDS.286, g.207085.CDS.3691, g.207085.CDS.1058, g.207085.CDS.2947, g.207085.CDS.3754, g.207085.CDS.3261, g.207085.CDS.2967, g.207085.CDS.3717, g.207085.CDS.2220, g.207085.CDS.3522, g.207085.CDS.3129, g.207085.CDS.227, g.207085.CDS.3065, g.207085.CDS.1105, g.207085.CDS.3411, g.207085.CDS.3543, g.207085.CDS.3777, g.207085.CDS.148, g.207085.CDS.120, g.207085.CDS.3171, g.207085.CDS.3809, g.207085.CDS.2710, g.207085.CDS.2604, g.207085.CDS.3005, g.207085.CDS.3598, g.207085.CDS.3698, g.207085.CDS.3860, g.207085.CDS.2946, g.207085.CDS.297, g.207085.CDS.3184, g.207085.CDS.3578, g.207085.CDS.3672, g.207085.CDS.3252, g.207085.CDS.2598, g.207085.CDS.3815, g.207085.CDS.3038, g.207085.CDS.2065, g.207085.CDS.2283, g.207085.CDS.1524, g.207085.CDS.2035, g.207085.CDS.836, g.207085.CDS.1153, g.207085.CDS.527, g.207085.CDS.412, g.207085.CDS.2343, g.207085.CDS.1528, g.207085.CDS.3547